Salmonella_KBase_DEMETER (hzauzqy/Exogenous-Nutrients): Glutamate metabolism
Organism: an organism or community that the file does not name
10 reactions and 14 genes.

1. glutamate racemase, EC 5.1.1.3
   D-Glutamate <=> L-glutamate  (cytosol)
   Genes: Salmonella_bongori_N268_08.fna_assembly.RAST.CDS.4195

2. L-Alanine Transaminase, EC 2.6.1.2
   2-Oxoglutarate + L-alanine <=> L-glutamate + Pyruvate  (cytosol)
   Genes: Salmonella_bongori_N268_08.fna_assembly.RAST.CDS.2571 or Salmonella_bongori_N268_08.fna_assembly.RAST.CDS.2478

3. Glutamine Synthetase, EC 6.3.1.2
   ATP + L-glutamate + Ammonium => ADP + L-glutamine + proton + hydrogenphosphate  (cytosol)
   Genes: Salmonella_bongori_N268_08.fna_assembly.RAST.CDS.4092

4. glutaminase, EC 1.4.1.13, 1.4.7.1, 3.5.1.2
   L-glutamine + Water => L-glutamate + Ammonium  (cytosol)
   Genes: Salmonella_bongori_N268_08.fna_assembly.RAST.CDS.1569 or Salmonella_bongori_N268_08.fna_assembly.RAST.CDS.56 or Salmonella_bongori_N268_08.fna_assembly.RAST.CDS.55

5. glutamate dehydrogenase (NAD), EC 1.4.1.2, 1.4.1.3, 1.4.1.4
   L-glutamate + Water + Nicotinamide adenine dinucleotide => 2-Oxoglutarate + proton + Nicotinamide adenine dinucleotide - reduced + Ammonium  (cytosol)
   Genes: Salmonella_bongori_N268_08.fna_assembly.RAST.CDS.1917

6. 4-aminobutyrate transaminase, EC 2.6.1.19
   4-Aminobutanoate + 2-Oxoglutarate => L-glutamate + Succinic semialdehyde  (cytosol)
   Genes: Salmonella_bongori_N268_08.fna_assembly.RAST.CDS.2856 or Salmonella_bongori_N268_08.fna_assembly.RAST.CDS.3676

7. glutamate dehydrogenase (NADP), EC 1.4.1.13, 1.4.1.3, 1.4.1.4
   L-glutamate + Water + Nicotinamide adenine dinucleotide phosphate <=> 2-Oxoglutarate + proton + Nicotinamide adenine dinucleotide phosphate - reduced + Ammonium  (cytosol)
   Genes: Salmonella_bongori_N268_08.fna_assembly.RAST.CDS.3453 or Salmonella_bongori_N268_08.fna_assembly.RAST.CDS.3454 or Salmonella_bongori_N268_08.fna_assembly.RAST.CDS.1280 or Salmonella_bongori_N268_08.fna_assembly.RAST.CDS.1917

8. L-Glutamate:NADP+ oxidoreductase (transaminating)
   2 L-glutamate + Nicotinamide adenine dinucleotide phosphate <=> 2-Oxoglutarate + L-glutamine + proton + Nicotinamide adenine dinucleotide phosphate - reduced  (cytosol)
   Genes: Salmonella_bongori_N268_08.fna_assembly.RAST.CDS.3453 and Salmonella_bongori_N268_08.fna_assembly.RAST.CDS.3454

9. (S)-1-pyrroline-5-carboxylate:NADP+ oxidoreductase
   1-Pyrroline-5-carboxylate + 2 Water + Nicotinamide adenine dinucleotide phosphate <=> L-glutamate + proton + Nicotinamide adenine dinucleotide phosphate - reduced  (cytosol)
   Genes: Salmonella_bongori_N268_08.fna_assembly.RAST.CDS.1084

10. 1-pyrroline-5-carboxylate dehydrogenase, EC 1.2.1.88, 1.5.1.12
   L-Glutamate 5-semialdehyde + Water + Nicotinamide adenine dinucleotide => L-glutamate + 2 proton + Nicotinamide adenine dinucleotide - reduced  (cytosol)
   Genes: Salmonella_bongori_N268_08.fna_assembly.RAST.CDS.1084

Genes: Salmonella_bongori_N268_08.fna_assembly.RAST.CDS.2856, Salmonella_bongori_N268_08.fna_assembly.RAST.CDS.3676, Salmonella_bongori_N268_08.fna_assembly.RAST.CDS.2571, Salmonella_bongori_N268_08.fna_assembly.RAST.CDS.2478, Salmonella_bongori_N268_08.fna_assembly.RAST.CDS.4092, Salmonella_bongori_N268_08.fna_assembly.RAST.CDS.1917, Salmonella_bongori_N268_08.fna_assembly.RAST.CDS.3453, Salmonella_bongori_N268_08.fna_assembly.RAST.CDS.3454, Salmonella_bongori_N268_08.fna_assembly.RAST.CDS.1280, Salmonella_bongori_N268_08.fna_assembly.RAST.CDS.1569, Salmonella_bongori_N268_08.fna_assembly.RAST.CDS.56, Salmonella_bongori_N268_08.fna_assembly.RAST.CDS.55, Salmonella_bongori_N268_08.fna_assembly.RAST.CDS.4195, Salmonella_bongori_N268_08.fna_assembly.RAST.CDS.1084